Cofactor and Prosthetic Group Biosynthesis in an organism or community that the file does not name (part 2 of 2)
Subsystem of 134 (SBRG/bigg_models), a genome-scale metabolic model of an organism or community that the file does not name. It holds 228 reactions and 180 genes.

reaction | equation | compartment | EC | gene rule | PMID
UPPDC1: Uroporphyrinogen decarboxylase (uroporphyrinogen III) | 4 H+ + Uroporphyrinogen III → Coproporphyrinogen III + 4 CO2 | cytosol | 4.1.1.37 | EcHS_A4231 | -
CPPPGO: Coproporphyrinogen oxidase (O2 required) | O2 + 2 H+ + Coproporphyrinogen III → 2 H2O + Protoporphyrinogen IX + 2 CO2 | cytosol | 1.3.3.3 | EcHS_A2573 | -
PPPGO: Protoporphyrinogen oxidase (aerobic) | Protoporphyrinogen IX + 1.5 O2 → 3 H2O + Protoporphyrin | cytosol | 1.3.3.4 | EcHS_A4073 | -
PPPGO3: Protoporphyrinogen oxidase (anaerobic) | 3 Fumarate + Protoporphyrinogen IX → Protoporphyrin + 3 Succinate | cytosol | 1.3.3.4 | EcHS_A4073 | -
CPPPGO2: Oxygen Independent coproporphyrinogen-III oxidase | Coproporphyrinogen III + 2 S-Adenosyl-L-methionine → 2 5'-Deoxyadenosine + 2 CO2 + Protoporphyrinogen IX + 2 L-Methionine | cytosol | 1.3.98.3, 1.3.99.22 | EcHS_A4092 | -
OHPBAT: O-Phospho-4-hydroxy-L-threonine:2-oxoglutarate aminotransferase | 2-Oxo-3-hydroxy-4-phosphobutanoate + L-Glutamate ⇌ O-Phospho-4-hydroxy-L-threonine + 2-Oxoglutarate | cytosol | 2.6.1.52 | EcHS_A1013 | -
SEPHCHCS: 2-succinyl-5-enolpyruvyl-6-hydroxy-3-cyclohexene-1-carboxylate synthase | Isochorismate + H+ + 2-Oxoglutarate → CO2 + 2-succinyl-5-enolpyruvyl-6-hydroxy-3-cyclohexene-1-carboxylate | cytosol | 2.2.1.9 | EcHS_A2410 | -
SHCHCS3: 2-succinyl-6-hydroxy-2,4-cyclohexadiene 1-carboxylate synthase | 2-succinyl-5-enolpyruvyl-6-hydroxy-3-cyclohexene-1-carboxylate → Pyruvate + 2-Succinyl-6-hydroxy-2,4-cyclohexadiene-1-carboxylate | cytosol | 4.2.99.20 | EcHS_A2409 | -
SUCBZS: O-succinylbenzoate-CoA synthase | 2-Succinyl-6-hydroxy-2,4-cyclohexadiene-1-carboxylate → o-Succinylbenzoate + H2O | cytosol | 4.2.1.113 | EcHS_A2407 | -
SUCBZL: O-succinylbenzoate-CoA ligase | o-Succinylbenzoate + CoA + ATP → O-Succinylbenzoyl-CoA + AMP + Diphosphate | cytosol | 6.2.1.26 | EcHS_A2406 | -
DHNCOAS: 1,4-dihydroxy-2-napthoyl-CoA synthase | O-Succinylbenzoyl-CoA + H+ → H2O + 1,4-dihydroxy-2-napthoyl-CoA | cytosol | - | EcHS_A2408 | -
DHNCOAT: 1,4-dihydroxy-2-napthoyl-CoA thioesterase | H2O + 1,4-dihydroxy-2-napthoyl-CoA → CoA + 1,4-Dihydroxy-2-naphthoate + H+ | cytosol | - | EcHS_A0789 | -
NPHS: Naphthoate synthase | O-Succinylbenzoyl-CoA → 1,4-Dihydroxy-2-naphthoate + CoA | cytosol | 4.1.3.36 | EcHS_A2408 | -
4HTHRS: 4-Hydroxy-L-threonine synthase | O-Phospho-4-hydroxy-L-threonine + H2O → 4-Hydroxy-L-threonine + Phosphate | cytosol | 4.2.3, 4.2.3.1 | EcHS_A0005 | -
4HTHRK: 4-Hydroxy-L-threonine kinase | ATP + 4-Hydroxy-L-threonine → O-Phospho-4-hydroxy-L-threonine + H+ + ADP | cytosol | 2.7.1 | EcHS_A0004 | -
AMPMS2: 4-amino-2-methyl-5-phosphomethylpyrimidine synthetase | 5-amino-1-(5-phospho-D-ribosyl)imidazole + NAD+ + H2O → 4-Amino-2-methyl-5-phosphomethylpyrimidine + 3 H+ + NADH + 2 Formate | cytosol | - | EcHS_A4228 | -
PMPK: Phosphomethylpyrimidine kinase | ATP + 4-Amino-2-methyl-5-phosphomethylpyrimidine → 2-Methyl-4-amino-5-hydroxymethylpyrimidine diphosphate + ADP | cytosol | 2.7.4.7 | EcHS_A2239 | -
2MAHMP: 2-Methyl-4-amino-5-hydroxymethylpyrimidine diphosphatase | H2O + 2-Methyl-4-amino-5-hydroxymethylpyrimidine diphosphate → 4-Amino-2-methyl-5-phosphomethylpyrimidine + Phosphate + H+ | cytosol | - | EcHS_A0523 or EcHS_A1254 | -
ASP1DC: Aspartate 1-decarboxylase | L-Aspartate + H+ → CO2 + beta-Alanine | cytosol | 4.1.1.11, 4.1.1.15 | EcHS_A0135 | -
PANTS: Pantothenate synthase | (R)-Pantoate + ATP + beta-Alanine → H+ + Diphosphate + AMP + (R)-Pantothenate | cytosol | 6.3.2.1 | EcHS_A0137 | -
PNTK: Pantothenate kinase | ATP + (R)-Pantothenate → ADP + D-4'-Phosphopantothenate + H+ | cytosol | 2.7.1.33 | EcHS_A4208 | -
PPNCL2: Phosphopantothenate-cysteine ligase | CTP + L-Cysteine + D-4'-Phosphopantothenate → H+ + CMP + Diphosphate + N-((R)-4-Phosphopantothenoyl)-L-cysteine | cytosol | 6.3.2.5 | EcHS_A3848 | -
PPCDC: Phosphopantothenoylcysteine decarboxylase | N-((R)-4-Phosphopantothenoyl)-L-cysteine + H+ → CO2 + Pantetheine 4'-phosphate | cytosol | 4.1.1.36 | EcHS_A3848 | -
PTPATi: Pantetheine-phosphate adenylyltransferase | ATP + H+ + Pantetheine 4'-phosphate → Dephospho-CoA + Diphosphate | cytosol | 2.7.7.3 | EcHS_A3843 | -
DPCOAK: Dephospho-CoA kinase | ATP + Dephospho-CoA → CoA + ADP + H+ | cytosol | 2.7.1.24 | EcHS_A0108 | -
TPRDCOAS: Triphosphoribosyl-dephospho-CoA synthase | Dephospho-CoA + ATP → 2'-(5''-triphosphoribosyl)-3'-dephospho-CoA + Adenine | cytosol | 2.4.2.52 | EcHS_A0664 | -
ASPO3: L-aspartate oxidase | L-Aspartate + Ubiquinone-8 → Ubiquinol-8 + Iminoaspartate + H+ | cytosol | - | EcHS_A2730 | -
QULNS: Quinolinate synthase | Iminoaspartate + Dihydroxyacetone phosphate → Quinolinate + 2 H2O + Phosphate | cytosol | 2.5.1.72 | EcHS_A0804 | -
NNDPR: Nicotinate-nucleotide diphosphorylase (carboxylating) | Quinolinate + 5-Phospho-alpha-D-ribose 1-diphosphate + 2 H+ → Nicotinate D-ribonucleotide + Diphosphate + CO2 | cytosol | 2.4.2.19 | EcHS_A0113 | -
NNDMBRT: Nicotinate-nucleotide dimethylbenzimidazole phosphoribosyltransferase | Nicotinate D-ribonucleotide + 5,6-Dimethylbenzimidazole → H+ + Nicotinate + N1-(5-Phospho-alpha-D-ribosyl)-5,6-dimethylbenzimidazole | cytosol | 2.4.2.21 | EcHS_A2114 | -
RZ5PP: Alpha-ribazole 5-phosphate phosphatase | H2O + N1-(5-Phospho-alpha-D-ribosyl)-5,6-dimethylbenzimidazole → Phosphate + N1-(alpha-D-ribosyl)-5,6-dimethylbenzimidazole | cytosol | 3.1.3.73 | EcHS_A0690 | -
ADOCBLS: Adenosylcobalamin 5'-phosphate synthase | N1-(alpha-D-ribosyl)-5,6-dimethylbenzimidazole + Adenosine-GDP-cobinamide → GMP + Adenosylcobalamin + H+ | cytosol | 2.7.8.26 | EcHS_A2115 | -
CBLAT: Cob(I)alamin adenosyltransferase | Cob(I)alamin + ATP + H+ ⇌ Adenosylcobalamin + Inorganic triphosphate | cytosol | 2.5.1.17 | EcHS_A1379 | -
CBIAT: Cobinamide adenyltransferase | ATP + Cobinamide + H+ ⇌ Adenosyl cobinamide + Inorganic triphosphate | cytosol | 2.5.1.17 | EcHS_A1379 | -
ADOCBIK: Adenosyl cobinamide kinase | Adenosyl cobinamide + ATP → ADP + Adenosyl cobinamide phosphate + H+ | cytosol | 2.7.1.156 | EcHS_A2116 | -
ACBIPGT: Adenosyl cobinamide phosphate guanyltransferase | Adenosyl cobinamide phosphate + GTP + H+ → Diphosphate + Adenosine-GDP-cobinamide | cytosol | 2.7.7.62 | EcHS_A2116 | -
ADOCBLPS: Adenosylcobalamin phosphate synthase | Adenosine-GDP-cobinamide + N1-(5-Phospho-alpha-D-ribosyl)-5,6-dimethylbenzimidazole → H+ + Adenosylcobalamin-phosphate + GMP | cytosol | - | EcHS_A2115 | -
ADOCBLPP: Adenosylcobalamin phosphate phosphatase | H2O [periplasm] + Adenosylcobalamin-phosphate [cytosol] → Phosphate [periplasm] + Adenosylcobalamin [cytosol] | several | - | EcHS_A0690 | -
NAMNPP: Nicotinic acid mononucleotide pyrophosphorylase | Nicotinate + H2O + ATP + 5-Phospho-alpha-D-ribose 1-diphosphate → Nicotinate D-ribonucleotide + Diphosphate + ADP + Phosphate | cytosol | 6.3.4.21 | EcHS_A1039 | -
ASPO4: L-aspartate oxidase | Menaquinone 8 + L-Aspartate → Iminoaspartate + Menaquinol 8 + H+ | cytosol | - | EcHS_A2730 | -
ASPO5: L-aspartate oxidase | L-Aspartate + Fumarate → Succinate + H+ + Iminoaspartate | cytosol | 1.5.99 | EcHS_A2730 | -
ASPO6: L-aspartate oxidase | L-Aspartate + O2 → Hydrogen peroxide + Iminoaspartate + H+ | cytosol | 1.4.3.16 | EcHS_A2730 | -
CHRPL: Chorismate pyruvate lyase | chorismate → 4-Hydroxybenzoate + Pyruvate | cytosol | 4.1.3.40 | EcHS_A4279 | -
CPMPS: Cyclic pyranopterin monophosphate synthase | GTP + H2O → Diphosphate + cyclic pyranopterin monophosphate | cytosol | 4.1.99.18 | EcHS_A0835 and EcHS_A0837 | -
DB4PS: 3,4-Dihydroxy-2-butanone-4-phosphate synthase | D-Ribulose 5-phosphate → Formate + H+ + 3,4-dihydroxy-2-butanone 4-phosphate | cytosol | 4.1.99.12 | EcHS_A3219 | -
RBFSa: Riboflavin synthase | 4-(1-D-Ribitylamino)-5-aminouracil + 3,4-dihydroxy-2-butanone 4-phosphate → Phosphate + 2 H2O + 6,7-Dimethyl-8-(1-D-ribityl)lumazine | cytosol | 2.5.1.78, 2.5.1.9 | EcHS_A1742 | -
RBFSb: Riboflavin synthase | 2 6,7-Dimethyl-8-(1-D-ribityl)lumazine → 4-(1-D-Ribitylamino)-5-aminouracil + Riboflavin | cytosol | 2.5.1.9 | EcHS_A0486 | -
FLVR: Flavin reductase | NADPH + H+ + Riboflavin → NADP+ + Reduced riboflavin | cytosol | 1.5.1.30, 1.5.1.41 | EcHS_A4066 or (EcHS_A2903 and EcHS_A2904) | -
FLVRx: Flavin reductase (NAD) | NADH + Riboflavin + H+ → NAD+ + Reduced riboflavin | cytosol | 1.5.1.36, 1.5.1.41 | EcHS_A4066 | -
RBFK: Riboflavin kinase | ATP + Riboflavin → FMN + ADP + H+ | cytosol | 2.7.1.26 | EcHS_A0027 | -
FMNAT: FMN adenylyltransferase | FMN + ATP + H+ → Diphosphate + FAD | cytosol | 2.7.7.2 | EcHS_A0027 | -
FMNRx: FMN reductase | FMN + NADH + H+ → NAD+ + Reduced FMN | cytosol | 1.5.1.-, 1.5.1.36, 1.5.1.39 | EcHS_A1046 or EcHS_A4066 | -
FMNRx2: FMN reductase | FMN + NADPH + H+ → Reduced FMN + NADP+ | cytosol | 1.5.1.-, 1.5.1.38, 1.5.1.39 | EcHS_A4066 or EcHS_A1046 or (EcHS_A2903 and EcHS_A2904) | -
DHBSH: 2,3-dihydroxybenzoylserine hydrolase | H2O + 2,3-dihydroxybenzoylserine → L-Serine + 2,3-Dihydroxybenzoate | cytosol | - | - | -
DHBD: 2,3-dihydro-2,3-dihydroxybenzoate dehydrogenase | NAD+ + 2,3-Dihydro-2,3-dihydroxybenzoate ⇌ NADH + H+ + 2,3-Dihydroxybenzoate | cytosol | 1.3.1.28 | EcHS_A0647 | -
DHBS: 2,3-dihydroxybenzoate adenylate synthase | ATP + 2,3-Dihydroxybenzoate + H+ → Diphosphate + (2,3-Dihydroxybenzoyl)adenylate | cytosol | 2.7.7.58 | EcHS_A0645 | -
ENTCS: Enterochelin synthase | 3 (2,3-Dihydroxybenzoyl)adenylate + 3 L-seryl-AMP → Enterochelin + 6 AMP + 9 H+ | cytosol | - | EcHS_A0631 | -
SERASr: (L-seryl)adenylate synthase | ATP + L-Serine + H+ ⇌ Diphosphate + L-seryl-AMP | cytosol | - | EcHS_A0636 | -
DXYLK: 1-Deoxy-D-xylulose kinase | 1-deoxy-D-xylulose + ATP → ADP + H+ + 1-deoxy-D-xylulose 5-phosphate | cytosol | 2.7.1 | EcHS_A3767 | -
E4PD: Erythrose 4-phosphate dehydrogenase | NAD+ + H2O + D-Erythrose 4-phosphate ⇌ NADH + 4-Phospho-D-erythronate + 2 H+ | cytosol | 1.2.1.72 | EcHS_A3085 or EcHS_A1864 | -
PERD: Erythronate 4-phosphate (4per) dehydrogenase | NAD+ + 4-Phospho-D-erythronate ⇌ 2-Oxo-3-hydroxy-4-phosphobutanoate + NADH + H+ | cytosol | 1.1.1.290 | EcHS_A2471 | -
FADRx: FAD reductase | FAD + NADH + H+ → NAD+ + FADH2 | cytosol | 1.5.1.36, 1.5.1.37, 1.5.1.45 | EcHS_A4066 | -
FADRx2: FAD reductase | NADPH + FAD + H+ → FADH2 + NADP+ | cytosol | 1.5.1.30, 1.5.1.45 | EcHS_A2903 and EcHS_A2904 | -
GDPDPK: GDP diphosphokinase | GDP + ATP → AMP + Guanosine 3',5'-bis(diphosphate) + H+ | cytosol | 2.7.6.5 | EcHS_A2928 or EcHS_A3861 | -
PPGPPDP: Guanosine-3',5'-bis(diphosphate) 3'-diphosphatase | Guanosine 3',5'-bis(diphosphate) + H2O → GDP + Diphosphate | cytosol | 3.1.7.2 | EcHS_A3861 | -
GTHRDHpp: Glutathione hydralase (periplasmic) | H2O + Reduced glutathione → Cys-Gly + L-Glutamate | periplasm | 3.4.19, 3.4.19.13 | EcHS_A3644 | -
GTPCI: GTP cyclohydrolase I | GTP + H2O → 2-Amino-4-hydroxy-6-(erythro-1,2,3-trihydroxypropyl)dihydropteridine triphosphate + Formate + H+ | cytosol | 3.5.4.16 | EcHS_A2287 | -
CPH4S: 6-carboxy-5,6,7,8-tetrahydropterin synthase | H2O + 2-Amino-4-hydroxy-6-(erythro-1,2,3-trihydroxypropyl)dihydropteridine triphosphate → Acetaldehyde + Inorganic triphosphate + 6-carboxy-5,6,7,8-tetrahydropterin + H+ | cytosol | 4.1.2.50 | EcHS_A2905 | -
CDGS: 7-deaza-7-carboxyguanine synthase | H+ + 6-carboxy-5,6,7,8-tetrahydropterin → 7-deaza-7-carboxyguanine + Ammonium | cytosol | 4.3.99.3 | - | -
CCGS: 7-cyano-7-carbaguanine synthase | ATP + Ammonium + 7-deaza-7-carboxyguanine → H+ + ADP + H2O + Phosphate + 7-cyano-7-carbaguanine | cytosol | 6.3.4.20 | EcHS_A0521 | -
CDGR: 7-cyano-7-deazaguanine reductase | 2 NADPH + 7-cyano-7-carbaguanine + 3 H+ → 2 NADP+ + 7-aminomethyl-7-deazaguanine | cytosol | 1.7.1.13 | EcHS_A2938 | -
DHPTPE: Dihydroneopterin triphosphate 2'-epimerase | 2-Amino-4-hydroxy-6-(erythro-1,2,3-trihydroxypropyl)dihydropteridine triphosphate ⇌ dihydromonapterin-triphosphate | cytosol | 5.1.99. | EcHS_A2453 | -
DNTPPA: Dihydroneopterin triphosphate pyrophosphatase | H2O + 2-Amino-4-hydroxy-6-(erythro-1,2,3-trihydroxypropyl)dihydropteridine triphosphate → Dihydroneopterin monophosphate + Diphosphate + H+ | cytosol | 3.6.1.67 | EcHS_A0105 or EcHS_A1958 | -
DNMPPA: Dihydroneopterin monophosphate dephosphorylase | Dihydroneopterin monophosphate + H2O → Phosphate + Dihydroneopterin | cytosol | 3.6.1, 3.6.1.- | - | -
DHNPA2r: Dihydroneopterin aldolase reversible | Dihydroneopterin ⇌ 6-hydroxymethyl dihydropterin + Glycolaldehyde | cytosol | 4.1.2.25 | EcHS_A3236 | -
HPPK2: 6-hydroxymethyl-dihydropterin pyrophosphokinase | 6-hydroxymethyl dihydropterin + ATP → 6-hydroxymethyl-dihydropterin pyrophosphate + AMP + H+ | cytosol | 2.7.6.3 | EcHS_A0145 | -
DHNPTE: Dihydroneopterin epimerase | Dihydroneopterin ⇌ Dihydromonapterin | cytosol | - | EcHS_A3236 | -
DHMPTR: Dihydromonapterin reductase | NADPH + H+ + Dihydromonapterin → Tetrahydromonapterin + NADP+ | cytosol | - | EcHS_A1681 | -
GTPCII2: GTP cyclohydrolase II (25drapp) | GTP + 3 H2O → 2,5-Diamino-6-(ribosylamino)-4-(3H)-pyrimidinone 5'-phosphate + Diphosphate + 2 H+ + Formate | cytosol | 3.5.4.25 | EcHS_A1388 | -
DHPPDA2: Diaminohydroxyphosphoribosylaminopryrimidine deaminase (25drapp) | 2,5-Diamino-6-(ribosylamino)-4-(3H)-pyrimidinone 5'-phosphate + H+ + H2O → 5-Amino-6-(5'-phosphoribosylamino)uracil + Ammonium | cytosol | 3.5.4.26 | EcHS_A0485 | -
APRAUR: 5-amino-6-(5-phosphoribosylamino)uracil reductase | H+ + 5-Amino-6-(5'-phosphoribosylamino)uracil + NADPH → NADP+ + 5-Amino-6-(5'-phosphoribitylamino)uracil | cytosol | 1.1.1.193 | EcHS_A0485 | -
PMDPHT: Pyrimidine phosphatase | H2O + 5-Amino-6-(5'-phosphoribitylamino)uracil → 4-(1-D-Ribitylamino)-5-aminouracil + Phosphate | cytosol | 3.1.3.-, 3.1.3.104 | - | -
GTPDPK: GTP diphosphokinase | ATP + GTP → AMP + Guanosine 3'-diphosphate 5'-triphosphate + H+ | cytosol | 2.7.6.5 | EcHS_A2928 | -
GDPTPDP: Guanosine 3'-diphosphate 5'-triphosphate 3'-diphosphatase | Guanosine 3'-diphosphate 5'-triphosphate + H2O → Diphosphate + GTP | cytosol | 3.1.7.2 | EcHS_A3861 | -
GTPDPDP: Guanosine-5'-triphosphate,3'-diphosphate diphosphatase | H2O + Guanosine 3'-diphosphate 5'-triphosphate → Phosphate + Guanosine 3',5'-bis(diphosphate) + H+ | cytosol | 3.6.1.11, 3.6.1.40 | EcHS_A3995 | -
HETZK: Hydroxyethylthiazole kinase | ATP + 4-Methyl-5-(2-hydroxyethyl)-thiazole → ADP + H+ + 4-Methyl-5-(2-phosphoethyl)-thiazole | cytosol | 2.7.1.50 | EcHS_A2240 | -
HMPK1: Hydroxymethylpyrimidine kinase (ATP) | 4-Amino-5-hydroxymethyl-2-methylpyrimidine + ATP → 4-Amino-2-methyl-5-phosphomethylpyrimidine + H+ + ADP | cytosol | 2.7.1.49 | EcHS_A2239 or EcHS_A2553 | -
ICHORS: Isochorismate synthase | chorismate ⇌ Isochorismate | cytosol | 5.4.4.2 | EcHS_A2411 | -
ICHORT: Isochorismatase | Isochorismate + H2O → Pyruvate + 2,3-Dihydro-2,3-dihydroxybenzoate | cytosol | 3.3.2.1 | EcHS_A0646 | -
ICHORSi | chorismate → Isochorismate | cytosol | - | EcHS_A0644 | -
NADPPPS: NADP phosphatase | H2O + NADP+ → NAD+ + Phosphate | cytosol | 3.1.3.-, 3.1.3.1, 3.1.3.2 | - | -
LIPATPT: Lipoate-ATP adenylate transferase | Lipoate + ATP → Diphosphate + lipoyl-AMP | cytosol | 2.7.7.63, 6.3.1.20 | EcHS_A4621 | -
LIPAMPL: Lipoyl-adenylate protein ligase | lipoyl-AMP → lipoate (protein bound) + AMP | cytosol | - | EcHS_A4621 | -
LIPOCT: Lipoyl(octanoyl) transferase | Octanoyl-ACP (n-C8:0ACP) + H+ → acyl carrier protein + octanoate (protein bound) | cytosol | - | EcHS_A0682 | -
MALCOAMT: Malonyl-CoA methyltransferase | S-Adenosyl-L-methionine + Malonyl-CoA → S-Adenosyl-L-homocysteine + malonyl-CoA methyl ester | cytosol | - | EcHS_A0831 | -
OGMEACPS: 3-Oxo-glutaryl-[ACP] methyl ester synthase | malonyl-CoA methyl ester + Malonyl-[acyl-carrier protein] + H+ → CoA + CO2 + 3-Oxo-glutaryl-[acyl-carrier protein] methyl ester | cytosol | - | EcHS_A1213 | -
OGMEACPR: 3-Oxo-glutaryl-[ACP] methyl ester reductase | 3-Oxo-glutaryl-[acyl-carrier protein] methyl ester + H+ + NADPH → NADP+ + 3-Hydroxyglutaryl-[acyl-carrier protein] methyl ester | cytosol | - | EcHS_A1215 | -
OGMEACPD: 3-Oxo-glutaryl-[ACP] methyl ester dehydratase | 3-Hydroxyglutaryl-[acyl-carrier protein] methyl ester → H2O + Enoylglutaryl-[acyl-carrier protein] methyl ester | cytosol | 4.2.1.59 | EcHS_A0182 | -
EGMEACPR: Enoylglutaryl-[ACP] methyl ester reductase | NADPH + H+ + Enoylglutaryl-[acyl-carrier protein] methyl ester → Glutaryl-[acyl-carrier protein] methyl ester + NADP+ | cytosol | 1.3.1.10 | EcHS_A1401 | -
OPMEACPS: 3-Oxo-pimeloyl-[ACP] methyl ester synthase | Glutaryl-[acyl-carrier protein] methyl ester + H+ + Malonyl-[acyl-carrier protein] → 3-Oxo-pimeloyl-[acyl-carrier protein] methyl ester + acyl carrier protein + CO2 | cytosol | - | EcHS_A2474 | -
OPMEACPR: 3-Oxo-pimeloyl-[ACP] methyl ester reductase | NADPH + 3-Oxo-pimeloyl-[acyl-carrier protein] methyl ester + H+ → 3-Hydroxypimeloyl-[acyl-carrier protein] methyl ester + NADP+ | cytosol | - | EcHS_A1215 | -
OPMEACPD: 3-Oxo-pimeloyl-[ACP] methyl ester dehydratase | 3-Hydroxypimeloyl-[acyl-carrier protein] methyl ester → Enoylpimeloyl-[acyl-carrier protein] methyl ester + H2O | cytosol | 4.2.1.59 | EcHS_A0182 | -
EPMEACPR: Enoylpimeloyl-[ACP] methyl ester reductase | NADPH + Enoylpimeloyl-[acyl-carrier protein] methyl ester + H+ → Pimeloyl-[acyl-carrier protein] methyl ester + NADP+ | cytosol | 1.3.1.10 | EcHS_A1401 | -
PMEACPE: Pimeloyl-[ACP] methyl ester esterase | Pimeloyl-[acyl-carrier protein] methyl ester + H2O → Methanol + Pimeloyl-[acyl-carrier protein] | cytosol | 3.1.1.85 | EcHS_A3609 | -
MOHMT: 3-methyl-2-oxobutanoate hydroxymethyltransferase | 3-Methyl-2-oxobutanoate + H2O + 5,10-Methylenetetrahydrofolate → 2-Dehydropantoate + 5,6,7,8-Tetrahydrofolate | cytosol | 2.1.2.11 | EcHS_A0138 | -
DPR: 2-dehydropantoate 2-reductase | 2-Dehydropantoate + NADPH + H+ → (R)-Pantoate + NADP+ | cytosol | 1.1.1.169 | EcHS_A0497 or EcHS_A3990 | -
NADDP: NAD diphosphatase | NAD+ + H2O → NMN + AMP + 2 H+ | cytosol | 3.6.1.22, 3.6.1.9 | EcHS_A4230 or EcHS_A2546 | -
NMNAT: Nicotinamide-nucleotide adenylyltransferase | NMN + ATP + H+ → NAD+ + Diphosphate | cytosol | 2.7.7.1, 2.7.7.18 | EcHS_A4625 or EcHS_A0691 | -
NMNDA: Nicotinamide-nucleotide amidase | H2O + NMN → Ammonium + Nicotinate D-ribonucleotide | cytosol | 3.5.1.42 | - | -
NMNN: NMN nucleosidase | NMN + H2O → Nicotinamide + alpha-D-Ribose 5-phosphate + H+ | cytosol | 3.2.2.14 | - | -
NNAM: Nicotinamidase | H2O + Nicotinamide → Nicotinate + Ammonium | cytosol | 3.5.1.19 | EcHS_A1852 | -
NADK: NAD kinase | NAD+ + ATP → ADP + NADP+ + H+ | cytosol | 2.7.1.23 | EcHS_A2773 | -
NADN: NAD nucleosidase | NAD+ + H2O → Nicotinamide + ADPribose + H+ | cytosol | 3.2.2.5, 3.2.2.6, 3.5.1.- | - | -
NADS1: NAD synthase (nh3) | ATP + Ammonium + Deamino-NAD+ → NAD+ + H+ + Diphosphate + AMP | cytosol | 6.3.1.5, 6.3.5.1 | EcHS_A1822 | -
OCTNLL: Octanoate non-lipoylated apo domain ligase | H+ + octanoate (n-C8:0) + ATP → AMP + Diphosphate + octanoate (protein bound) | cytosol | - | EcHS_A4621 | -
TMK: Thiamine kinase | ATP + Thiamin → ADP + Thiamin monophosphate + H+ | cytosol | 2.7.1.89 | EcHS_A1229 | -
TYRL: Tyrosine lyase | NADPH + L-Tyrosine + S-Adenosyl-L-methionine → dehydroglycine + NADP+ + p-Cresol + H+ + L-Methionine + 5'-Deoxyadenosine | cytosol | 4.1.99.19 | EcHS_A4224 | -
BSORx: Biotin sulfoxide reductase | H+ + NADH + d-biotin d-sulfoxide → NAD+ + H2O + Biotin | cytosol | - | EcHS_A3752 | -
NMNR: Nmn hydrolysis | H2O + NMN → N-Ribosylnicotinamide + Phosphate | extracellular | 3.1.3.-, 3.1.3.5 | EcHS_A2905 | -
RNMK: Ribosylnicotinamide kinase | ATP + N-Ribosylnicotinamide → NMN + H+ + ADP | cytosol | 2.7.1.22 | EcHS_A4625 | -
BSORy: Biotin sulfoxide reductase | NADPH + d-biotin d-sulfoxide + H+ → H2O + Biotin + NADP+ | cytosol | 1.-.-.- | EcHS_A3752 | -